iUMNK88_1353 (pascalaldo/bigg_models_data): genome-scale metabolic model of an organism or community that the file does not name
File iUMNK88_1353.xml in the GitHub repository pascalaldo/bigg_models_data.

The model has 2779 reactions, 2363 metabolites and 1352 genes. Metabolites by compartment: cytosol 1118, extracellular space 769, periplasm 476.

Subsystems (reactions, genes):
- Exchange and demand reactions: 343, 0
- Transport, Inner Membrane: 333, 244
- Transport, Outer Membrane Porin: 271, 7
- Glycerophospholipid Metabolism: 246, 24
- Cofactor and Prosthetic Group Biosynthesis: 228, 180
- Alternate Carbon Metabolism: 198, 175
- Nucleotide Salvage Pathway: 141, 78
- Cell Envelope Biosynthesis: 134, 53
- Inorganic Ion Transport and Metabolism: 127, 76
- Lipopolysaccharide Biosynthesis / Recycling: 56, 43
- Exchange: 53, 5
- Membrane Lipid Metabolism: 52, 15
- Oxidative Phosphorylation: 51, 89
- Transport, Outer Membrane: 47, 24
- Arginine and Proline Metabolism: 41, 40
- Murein Recycling: 38, 29
- Unassigned: 28, 34
- Purine and Pyrimidine Biosynthesis: 26, 22
- Tyrosine, Tryptophan, and Phenylalanine Metabolism: 23, 24
- tRNA Charging: 22, 23
- Glycolysis/Gluconeogenesis: 22, 32
- Transport Outer Membrane Porin: 20, 5
- Threonine and Lysine Metabolism: 19, 19
- Transport: 19, 15
- Valine, Leucine, and Isoleucine Metabolism: 16, 15
- Reactions with no subsystem: 15, 8
- Murein Biosynthesis: 15, 10
- Citric Acid Cycle: 14, 21
- Cysteine Metabolism: 14, 25
- Methionine Metabolism: 14, 13
- Glycine and Serine Metabolism: 14, 14
- Nitrogen Metabolism: 13, 16
- Pentose Phosphate Pathway: 12, 13
- Aromatic Acid Breakdown: 12, 12
- Pyruvate Metabolism: 11, 38
- Alanine and Aspartate Metabolism: 10, 13
- Histidine Metabolism: 10, 9
- Methylglyoxal Metabolism: 9, 8
- Folate Metabolism: 9, 10
- Anaplerotic Reactions: 8, 10
- Transport Inner Membrane: 7, 5
- Glutamate Metabolism: 6, 10
- Lipopolysaccharide Biosynthesis   Recycling: 6, 3
- Pentose and Glucuronate Interconversions: 5, 4
- Glyoxylate Metabolism: 4, 4
- Inner Membrane: 4, 1
- Lysine Metabolism: 3, 3
- Alternate Carbon source: 3, 5
- penicillin breakdown: 2, 4
- Lipopolysaccharide Biosynthesis Recycling: 2, 6
- Histidine metabolism: 1, 0
- Transport Outer Membrane: 1, 5
- Translation: 1, 1
- Urea Cycle: 1, 3
- Tryptophan metabolism: 1, 1
- Phenylalanine Metabolism: 1, 5
- purine metabolism: 1, 1

Biomass reaction E. coli biomass objective function (iJO1366) - WT - with 53.95 GAM estimate: 0.000223 Heme O [cytosol] + 0.088988 L-Cysteine [cytosol] + 0.214798 L-Proline [cytosol] + 0.008253 magnesium [cytosol] + 0.005381 two linked disacharide tetrapeptide murein units (uncrosslinked, middle of chain) [periplasm] + 54.12 ATP [cytosol] + 0.025612 dGTP [cytosol] + 0.149336 L-Methionine [cytosol] + 0.246506 L-Threonine [cytosol] + 0.129799 CTP [cytosol] + 0.000674 Cu2+ [cytosol] + 0.000605 two disacharide linked murein units, tripeptide crosslinked tetrapeptide (A2pm->D-ala) (middle of chain) [periplasm] + 0.499149 L-Alanine [cytosol] + 0.000673 three disacharide linked murein units (tetrapeptide crosslinked tetrapeptide (A2pm->D-ala) & tetrapeptide corsslinked tetrapeptide (A2pm->D-ala)) (middle of chain) [periplasm] + 0.595297 Glycine [cytosol] + 0.411184 L-Valine [cytosol] + 0.005448 two disacharide linked murein units, tetrapeptide corsslinked tetrapeptide (A2pm->D-ala) (middle of chain) [periplasm] + 0.255712 L-Glutamate [cytosol] + 9.8e-05 Succinyl-CoA [cytosol] + 0.001961 Phosphatidylglycerol (dioctadec-11-enoyl, n-C18:1) [periplasm] + 0.000223 Adenosylcobalamin [cytosol] + 0.006388 Fe2+ [cytosol] + 0.024805 dATP [cytosol] + 0.000223 Pyridoxal 5'-phosphate [cytosol] + 0.18569 potassium [cytosol] + 0.000223 Flavin adenine dinucleotide oxidized [cytosol] + 0.000223 Riboflavin [cytosol] + 0.000223 Enterochelin [cytosol] + 0.024805 dTTP [cytosol] + 0.092056 L-Histidine [cytosol] + 0.000223 5-Methyltetrahydrofolate [cytosol] + 2.4e-05 Co2+ [cytosol] + 0.004957 phosphatidylethanolamine (dioctadec-11-enoyl, n-C18:1) [cytosol] + 0.000335 Nicotinamide adenine dinucleotide phosphate - reduced [cytosol] + 0.004126 Sulfate [cytosol] + 0.000223 2-Demethylmenaquinol 8 [cytosol] + 0.209684 L-Serine [cytosol] + 0.025612 dCTP [cytosol] + 2e-06 Biotin [cytosol] + 0.000223 5,10-Methylenetetrahydrofolate [cytosol] + 0.001787 Nicotinamide adenine dinucleotide [cytosol] + 0.008151 core oligosaccharide lipid A [extracellular space] + 0.234232 L-Asparagine [cytosol] + 0.140101 UTP [cytosol] + 0.333448 L-Lysine [cytosol] + 7e-06 molybdopterin cytosine dinucleotide [cytosol] + 0.154187 Glycogen [cytosol] + 0.00118 cardiolipin (tetraoctadec-11-enoyl, n-C18:1) [periplasm] + 3.1e-05 Malonyl-CoA [cytosol] + 0.133993 L-Tyrosine [cytosol] + 0.000223 10-Formyltetrahydrofolate [cytosol] + 0.209121 GTP [cytosol] + 0.000116 bis-molybdopterin guanine dinucleotide [cytosol] + 0.004952 Chloride [cytosol] + 0.000112 Nicotinamide adenine dinucleotide phosphate [cytosol] + 0.012747 phosphatidylethanolamine (dioctadec-11-enoyl, n-C18:1) [periplasm] + 3e-06 lipoate (protein bound) [cytosol] + 0.003805 Phosphatidylglycerol (dihexadec-9-enoyl, n-C16:1) [periplasm] + 0.000223 Siroheme [cytosol] + 0.002944 cardiolipin (tetrahexadecanoyl, n-C16:0) [periplasm] + 0.004952 Calcium [cytosol] + 0.000307 nickel [cytosol] + 0.180021 L-Phenylalanine [cytosol] + 0.03327 Putrescine [cytosol] + 48.7529 H2O [cytosol] + 0.000279 Acetyl-CoA [cytosol] + 0.000223 Thiamine diphosphate [cytosol] + 0.012366 phosphatidylethanolamine (dihexadecanoyl, n-C16:0) [cytosol] + 0.255712 L-Glutamine [cytosol] + 0.28742 L-Arginine [cytosol] + 0.000223 Menaquinol 8 [cytosol] + 0.437778 L-Leucine [cytosol] + 0.004892 Phosphatidylglycerol (dihexadecanoyl, n-C16:0) [periplasm] + 0.004439 Phosphatidylglycerol (dihexadec-9-enoyl, n-C16:1) [cytosol] + 0.002288 Phosphatidylglycerol (dioctadec-11-enoyl, n-C18:1) [cytosol] + 0.006744 Spermidine [cytosol] + 0.012379 Ammonium [cytosol] + 0.005707 Phosphatidylglycerol (dihexadecanoyl, n-C16:0) [cytosol] + 7e-06 Molybdate [cytosol] + 0.000223 Ubiquinol-8 [cytosol] + 0.000248 [4Fe-4S] iron-sulfur cluster [cytosol] + 0.000223 5,6,7,8-Tetrahydrofolate [cytosol] + 0.009618 phosphatidylethanolamine (dihexadec-9enoyl, n-C16:1) [cytosol] + 7e-06 molybdopterin guanine dinucleotide [cytosol] + 0.007428 Fe3+ [cytosol] + 0.000658 Mn2+ [cytosol] + 0.000223 S-Adenosyl-L-methionine [cytosol] + 2.5e-05 [2Fe-2S] iron-sulfur cluster [cytosol] + 4.5e-05 Nicotinamide adenine dinucleotide - reduced [cytosol] + 0.000223 Reduced glutathione [cytosol] + 0.000168 Coenzyme A [cytosol] + 0.00229 cardiolipin (tetrahexadec-9-enoyl, n-C16:1) [periplasm] + 0.000223 chorismate [cytosol] + 0.024732 phosphatidylethanolamine (dihexadec-9enoyl, n-C16:1) [periplasm] + 0.234232 L-Aspartate [cytosol] + 0.000223 Protoheme [cytosol] + 0.001345 two linked disacharide tripeptide murein units (uncrosslinked, middle of chain) [periplasm] + 0.000324 Zinc [cytosol] + 0.282306 L-Isoleucine [cytosol] + 0.031798 phosphatidylethanolamine (dihexadecanoyl, n-C16:0) [periplasm] + 5.5e-05 Undecaprenyl diphosphate [cytosol] + 0.055234 L-Tryptophan [cytosol] => 53.95 H+ [cytosol] + 53.95 ADP [cytosol] + 0.749831 Diphosphate [cytosol] + 53.9459 Phosphate [cytosol]

Biomass reaction E. coli biomass objective function (iJO1366) - core - with 53.95 GAM estimate: 0.09158 L-Cysteine [cytosol] + 0.008675 magnesium [cytosol] + 0.019456 KDO(2)-lipid IV(A) [extracellular space] + 0.000223 5,6,7,8-Tetrahydrofolate [cytosol] + 0.027017 dGTP [cytosol] + 0.153686 L-Methionine [cytosol] + 0.253687 L-Threonine [cytosol] + 0.001831 Nicotinamide adenine dinucleotide [cytosol] + 0.013894 two disacharide linked murein units, pentapeptide crosslinked tetrapeptide (A2pm->D-ala) (middle of chain) [periplasm] + 0.007808 Fe3+ [cytosol] + 0.513689 L-Alanine [cytosol] + 0.612638 Glycine [cytosol] + 0.185265 L-Phenylalanine [cytosol] + 0.423162 L-Valine [cytosol] + 0.000223 2-Octaprenyl-6-hydroxyphenol [cytosol] + 0.26316 L-Glutamate [cytosol] + 0.006715 Fe2+ [cytosol] + 0.000223 Thiamine diphosphate [cytosol] + 0.000223 Pyridoxal 5'-phosphate [cytosol] + 0.195193 potassium [cytosol] + 0.000691 Mn2+ [cytosol] + 0.000223 Flavin adenine dinucleotide oxidized [cytosol] + 0.026166 dATP [cytosol] + 0.000223 Riboflavin [cytosol] + 0.026166 dTTP [cytosol] + 0.094738 L-Histidine [cytosol] + 0.137896 L-Tyrosine [cytosol] + 0.004338 Sulfate [cytosol] + 0.000709 Cu2+ [cytosol] + 0.215792 L-Serine [cytosol] + 0.027017 dCTP [cytosol] + 0.000223 5,10-Methylenetetrahydrofolate [cytosol] + 0.241055 L-Asparagine [cytosol] + 0.144104 UTP [cytosol] + 0.343161 L-Lysine [cytosol] + 48.6015 H2O [cytosol] + 2.5e-05 Co2+ [cytosol] + 0.133508 CTP [cytosol] + 0.000223 10-Formyltetrahydrofolate [cytosol] + 0.215096 GTP [cytosol] + 0.000122 bis-molybdopterin guanine dinucleotide [cytosol] + 0.005205 Chloride [cytosol] + 0.000447 Nicotinamide adenine dinucleotide phosphate [cytosol] + 0.000223 Siroheme [cytosol] + 0.221055 L-Proline [cytosol] + 0.000323 nickel [cytosol] + 0.017868 phosphatidylethanolamine (dihexadecanoyl, n-C16:0) [cytosol] + 0.005205 Calcium [cytosol] + 0.26316 L-Glutamine [cytosol] + 0.295792 L-Arginine [cytosol] + 0.450531 L-Leucine [cytosol] + 0.013013 Ammonium [cytosol] + 7e-06 Molybdate [cytosol] + 0.000576 Coenzyme A [cytosol] + 0.00026 [4Fe-4S] iron-sulfur cluster [cytosol] + 54.1248 ATP [cytosol] + 0.054154 phosphatidylethanolamine (dihexadec-9enoyl, n-C16:1) [cytosol] + 0.000223 S-Adenosyl-L-methionine [cytosol] + 2.6e-05 [2Fe-2S] iron-sulfur cluster [cytosol] + 2e-06 Biotin [cytosol] + 0.02106 phosphatidylethanolamine (dihexadec-9enoyl, n-C16:1) [periplasm] + 0.241055 L-Aspartate [cytosol] + 0.000223 Protoheme [cytosol] + 0.000341 Zinc [cytosol] + 0.290529 L-Isoleucine [cytosol] + 0.045946 phosphatidylethanolamine (dihexadecanoyl, n-C16:0) [periplasm] + 5.5e-05 Undecaprenyl diphosphate [cytosol] + 0.056843 L-Tryptophan [cytosol] => 53.95 ADP [cytosol] + 53.95 H+ [cytosol] + 0.773903 Diphosphate [cytosol] + 53.9457 Phosphate [cytosol]